2702.503 (emmamglass/bacterialvaginosis_interactions): Terpenoid backbone biosynthesis
Organism: Gardnerella vaginalis
8 reactions and 5 genes.
The model file names no subsystems; reactions are grouped by the subsystem or pathway that their identifiers have in BiGG, VMH, KEGG or MetaCyc, so a group may be only a fragment of its pathway.
The model names genes by KEGG entries, such as gva:HMPREF0424_0313. These are probably homologs, not this organism's own genes.

1. Atp:(R)-5-Diphosphomevalonate Carboxy-Lyase (Adding Atp; Isopentenyl-Diphosphate-Forming) (rxn00829_c), EC 4.1.1.33
   5-diphosphomevalonate + ATP => Isopentenyldiphosphate + ADP + Phosphate + CO2  (cytosol)
   Genes: gva:HMPREF0424_0313

2. Isopentenylpyrophosphate Isomerase (rxn19936_c), EC 5.3.3.2
   Isopentenyldiphosphate <=> DMAPP  (cytosol)
   Genes: gva:HMPREF0424_0314

3. (2E,6E)-farnesyl diphosphate synthetase (rxn38135_c), EC 2.5.1.1
   Isopentenyldiphosphate + DMAPP => PPi + H+ + Geranyldiphosphate  (cytosol)
   Genes: gva:HMPREF0424_0690

4. (2E,6E)-farnesyl diphosphate synthase (rxn38104_c), EC 2.5.1.10
   Geranyldiphosphate + Isopentenyldiphosphate => Farnesyldiphosphate + PPi + H+  (cytosol)
   Genes: gva:HMPREF0424_0690

5. Trans,Trans-Farnesyl-Diphosphate:Isopentenyl-Diphosphate Farnesyltranstransferase (rxn38099_c), EC 2.5.1.29
   Isopentenyldiphosphate + Farnesyldiphosphate => Geranylgeranyl diphosphate + PPi + H+  (cytosol)
   Genes: gva:HMPREF0424_0690

6. Hydroxymethylglutaryl-Coa Reductase (rxn37685_c), EC 1.1.1.88
   Mevalonic acid + 2 NAD + CoA <=> 2 NADH + 2 H+ + HMG-CoA  (cytosol)
   Genes: gva:HMPREF0424_0360

7. (E)-4-hydroxy-3-methylbut-2-en-1-yl diphosphate reductase (rxn26481_c), EC 1.17.1.2
   1-Hydroxy-2-methyl-2-butenyl 4-diphosphate + NADH + H+ => H2O + NAD + DMAPP  (cytosol)
   Genes: mtho:MOTHE_c13140

8. (E)-4-hydroxy-3-methylbut-2-en-1-yl diphosphate reductase (rxn19956_c), EC 1.17.1.2
   NADPH + H+ + 1-Hydroxy-2-methyl-2-butenyl 4-diphosphate => H2O + NADP + Isopentenyldiphosphate  (cytosol)
   Genes: mtho:MOTHE_c13140

Genes: gva:HMPREF0424_0313, gva:HMPREF0424_0360, gva:HMPREF0424_0314, gva:HMPREF0424_0690, mtho:MOTHE_c13140